498718.3 (emmamglass/ProbioticsAndWomensHealth): Chlorocyclohexane and chlorobenzene degradation
Organism: Slackia equolifaciens
6 reactions and 3 genes.
The model file names no subsystems; reactions are grouped by the subsystem or pathway that their identifiers have in BiGG, VMH, KEGG or MetaCyc, so a group may be only a fragment of its pathway.
Identifiers like grl:LPB144_09745 are KEGG genes, often of other species, which seem to stand in for this genome's matching genes.

1. Chloroacetic acid halidohydrolase (rxn03599_c), EC 3.8.1.2, 3.8.1.3
   Chloroacetic acid + H2O <=> Cl- + H+ + Glycolate  (cytosol)
   Genes: grl:LPB144_09745 or cej:GC089_16810

2. 4-carboxymethylenebut-2-en-4-olide lactonohydrolase (rxn38509_c), EC 3.1.1.45
   trans-4-Carboxymethylenebut-2-en-4-olide + H2O <=> Maleylacetate + H+  (cytosol)
   Genes: llu:AKJ09_01258

3. 4-Carboxymethylenebut-2-en-4-olide lactonohydrolase (rxn38059_c), EC 3.1.1.45
   4-Carboxymethylenebut-2-en-4-olide + H2O <=> H+ + Maleylacetate  (cytosol)
   Genes: llu:AKJ09_01258

4. 4-carboxymethylenebut-2-en-4-olide lactonohydrolase (rxn04650_c), EC 3.1.1.45
   2,5-Dichloro-carboxymethylenebut-2-en-4-olide + H2O => 2,5-Dichloro-4-oxohex-2-enedioate + H+  (cytosol)
   Genes: llu:AKJ09_01258

5. 2,3,5-trichlorodienelactone lactonohydrolase (rxn15998_c), EC 3.1.1.45
   2,3,5-Trichlorodienelactone + H2O => 2,3,5-Trichloromaleylacetate + H+  (cytosol)
   Genes: llu:AKJ09_01258

6. Protoanemonin lactonohydrolase (rxn03800_c), EC 3.1.1.45
   Protoanemonin + H2O <=> cis-Acetylacrylate + H+  (cytosol)
   Genes: llu:AKJ09_01258

Genes: grl:LPB144_09745, cej:GC089_16810, llu:AKJ09_01258